Diterpenoid biosynthesis in an organism or community that the file does not name
Subsystem of caujManual5a (davinsaviro/21soilGEMs), a genome-scale metabolic model of an organism or community that the file does not name. It holds 4 reactions and 1 gene.

- H2O + Geranylgeranyl diphosphate → ent-8alpha-Hydroxylabd-13-en-15-yl diphosphate in the cytoplasm. geranylgeranyl-diphosphate hydratase (ent-8alpha-hydroxylabd-13-en-15-yl-diphosphate-forming); (EC 4.2.1.173), encoded by Cau_ji_pla_0522. Included by getKEGGModelForOrganism (using HMMs)
- ent-8alpha-Hydroxylabd-13-en-15-yl diphosphate → Diphosphate + ent-13-epi-Manoyl oxide in the cytoplasm. ent-8alpha-hydroxylabd-13-en-15-yl-diphosphate diphosphate-lyase (cyclizing, ent-13-epi-manoyl-oxide-forming) (EC 4.2.3.186), encoded by Cau_ji_pla_0522. Included by getKEGGModelForOrganism (using HMMs)
- H2O + Copalyl diphosphate → Diphosphate + Nezukol in the cytoplasm. (+)-copalyl-diphosphate diphosphate-lyase (cyclizing, nezukol-forming) (EC 4.2.3.183), encoded by Cau_ji_pla_0522. Included by getKEGGModelForOrganism (using HMMs)
- Geranylgeranyl diphosphate → (-)-Kolavenyl diphosphate in the cytoplasm. (-)-kolavenyl-diphosphate lyase (ring-opening) (EC 5.5.1.28), encoded by Cau_ji_pla_0522. Included by getKEGGModelForOrganism (using HMMs)